Smeli (uditakankananonononono/mega27-02-virtual-cell): Purine metabolism
Organism: Sinorhizobium meliloti 1021
9 reactions and 7 genes.
The model file names no subsystems; reactions are grouped by the subsystem or pathway that their identifiers have in BiGG, VMH, KEGG or MetaCyc, so a group may be only a fragment of its pathway.

1. DGTP:pyruvate 2-O-phosphotransferase, cytosol (AGPOP), EC 2.7.1.40
   DGDP + H+ + Phosphoenolpyruvate => DGTP + Pyruvate  (cytosol)
   Genes: SMc04005
   Rhea 30791, 30792; KEGG R01858; MetaNetX MNXR95613

2. Allantoin transport in via proton symport (ALLTNt2r)
   Allantoin [extracellular space] + H+ [extracellular space] => Allantoin [cytosol] + H+ [cytosol]
   Genes: SMc00922
   MetaNetX MNXR95770

3. AP3S
   ADP + ATP + 4 H+ => P1,P3-Bis(5-adenosyl) triphosphate + Diphosphate  (cytosol)
   Genes: SMc03173

4. TPHAP
   H2O + P1,P3-Bis(5-adenosyl) triphosphate => ADP + AMP + 5 H+  (cytosol)

5. ATAH_1
   Allantoate + H2O <=> (-)-Ureidoglycolate + Urea  (cytosol)
   Genes: SM_b21125

6. GDPDPKE
   ATP + GTP + 6 H+ => AMP + PppGpp  (cytosol)
   Genes: SMc02659

7. PPGPPDPE
   H2O + PppGpp => GTP + 7 H+ + Diphosphate  (cytosol)
   Genes: SMc02659

8. Ribosylpyrimidine nucleosidase (GNNUC), EC 3.2.2.1, 3.2.2.8
   Guanosine + H2O => Guanine + D-Ribose  (cytosol)
   Genes: SMc01105
   Rhea 30771, 30772; KEGG R01677; MetaNetX MNXR100392

9. Nucleoside diphosphate kinase  ATPIDP (NDPK9), EC 2.7.4.6
   ATP + IDP <=> ADP + ITP  (cytosol)
   Genes: SMc00595
   Rhea 30347, 30348; KEGG R00722; MetaNetX MNXR101941

Genes: SMc04005, SMc00922, SMc03173, SM_b21125, SMc02659, SMc01105, SMc00595